Cardiolipin Biosynthesis CL(18:0/18:4(6Z,9Z,12Z,15Z)/22:5(7Z,10Z,13Z,16Z,19Z)/18:1(9Z)) (SMP0290334)

Organism: Mus musculus
Category: Metabolite Pathway / Metabolic

Reactions among these elements:
1. Dihydroxyacetone phosphate + NADH => Glycerol 3-phosphate + NAD; enzyme: Glycerol-3-phosphate dehydrogenase [NAD(+)], cytoplasmic (Gpd1)
2. LysoPA(18:0/0:0) + Stearidonoyl-CoA => Coenzyme A + PA(18:0/18:4(6Z,9Z,12Z,15Z)); enzyme: 1-Acyl-sn-glycerol-3-phosphate acyltransferase epsilon

Proteins:
Glycerol-3-phosphate dehydrogenase [NAD(+)], cytoplasmic (Gpd1, P13707); Glycerol-3-phosphate dehydrogenase [NAD(+)], cytoplasmic (Gpd1, Q5DTS5); 1-Acyl-sn-glycerol-3-phosphate acyltransferase epsilon (Agpat5, Q9D1E8); 1-acyl-sn-glycerol-3-phosphate acyltransferase epsilon (Agpat5, Q8CGN6); Phosphatidate cytidylyltransferase 2 (Cds2, Q99L43); Phosphatidate cytidylyltransferase 2 (Cds2, Q6NSU1); CDP-diacylglycerol--glycerol-3-phosphate 3-phosphatidyltransferase, mitochondrial (Pgs1, Q8BHF7); CDP-diacylglycerol--glycerol-3-phosphate 3-phosphatidyltransferase, mitochondrial (Pgs1, Q8R4R7); Phosphatidylglycerophosphatase and protein-tyrosine phosphatase 1 (Ptpmt1, Q66GT5); Phosphatidylglycerophosphatase and protein-tyrosine phosphatase 1 (Ptpmt1, Q9D622); Glycerol-3-phosphate acyltransferase; Cardiolipin synthase

Genes in the diagram:
Gpam, Crls1

Metabolites:
CDP-DG(22:5(7Z,10Z,13Z,16Z,19Z)/18:1(9Z)); Coenzyme A; Cytidine monophosphate; Cytidine triphosphate; Dihydroxyacetone phosphate; Glycerol 3-phosphate; Heptadecanoyl-CoA; Hydrogen Ion; LysoPA(18:0/0:0); NAD; NADH; PA(18:0/18:4(6Z,9Z,12Z,15Z)); PG(16:0/16:0); Phosphate; Pyrophosphate; Stearidonoyl-CoA; Water

Summary:
Cardiolipin (CL) is an important component of the inner mitochondrial membrane where it constitutes about 20% of the total lipid composition. It is essential for the optimal function of numerous enzymes that are involved in mitochondrial energy metabolism (Wikipedia). Cardiolipin biosynthesis occurs mainly in the mitochondria, but there also exists an alternative synthesis route for CDP-diacylglycerol that takes place in the endoplasmic reticulum. This second route may supplement this pathway. All membrane-localized enzymes are coloured dark green in the image. First, dihydroxyacetone phosphate (or glycerone phosphate) from glycolysis is used by the cytosolic enzyme glycerol-3-phosphate dehydrogenase [NAD(+)] to synthesize sn-glycerol 3-phosphate. Second, the mitochondrial outer membrane enzyme glycerol-3-phosphate acyltransferase esterifies an acyl-group to the sn-1 position of sn-glycerol 3-phosphate to form 1-acyl-sn-glycerol 3-phosphate (lysophosphatidic acid or LPA). Third, the enzyme 1-acyl-sn-glycerol-3-phosphate acyltransferase converts LPA into phosphatidic acid (PA or 1,2-diacyl-sn-glycerol 3-phosphate) by esterifying an acyl-group to the sn-2 position of the glycerol backbone. PA is then transferred to the inner mitochondrial membrane to continue cardiolipin synthesis. Fourth, magnesium-dependent phosphatidate cytidylyltransferase catalyzes the conversion of PA into CDP-diacylglycerol. Fifth, CDP-diacylglycerol--glycerol-3-phosphate 3-phosphatidyltransferase synthesizes phosphatidylglycerophosphate (PGP). Sixth, phosphatidylglycerophosphatase and protein-tyrosine phosphatase dephosphorylates PGP to form phosphatidylglycerol (PG). Last, cardiolipin synthase catalyzes the synthesis of cardiolipin by transferring a phosphatidyl group from a second CDP-diacylglycerol to PG. It requires a divalent metal cation cofactor.

References:
PMID 3027100, PMID 3755721, PMID 3015943, PMID 1721057, PMID 16682971, PMID 16141072